AGORA2 Clostridium acetobutylicum DSM 1731: Vitamin B2 metabolism
Organism: Clostridium acetobutylicum DSM 1731
11 reactions and 11 genes.

1. 3,4-Dihydroxy-2-butanone-4-phosphate synthase, EC 4.1.99.12
   D-ribulose 5-phosphate(2-) => 3,4-dihydroxy-2-butanone 4-phosphate + Formate + H+  (cytosol)
   Genes: 991791.3.619_6.peg
   MetaNetX MNXR26412

2. riboflavin synthase, EC 2.5.1.9
   4-(1-D-Ribitylamino)-5-aminouracil + 3,4-dihydroxy-2-butanone 4-phosphate => 6,7-Dimethyl-8-(1-D-ribityl)lumazine + 2 H2O + phosphate  (cytosol)
   Genes: 991791.3.620_8.peg
   MetaNetX MNXR82301

3. riboflavin synthase, EC 2.5.1.9
   2 6,7-Dimethyl-8-(1-D-ribityl)lumazine => 4-(1-D-Ribitylamino)-5-aminouracil + Riboflavin  (cytosol)
   Genes: 991791.3.618_10.peg
   MetaNetX MNXR84099

4. Riboflavin Kinase, EC 2.7.1.26
   ATP + Riboflavin => ADP + FMN + H+  (cytosol)
   Genes: 991791.3.1848_19_17.peg
   KEGG R00549; MetaNetX MNXR103429

5. FMN Adenylyltransferase, EC 2.7.7.2
   ATP + FMN + H+ => FAD + Diphosphate  (cytosol)
   Genes: 991791.3.1848_19_17.peg
   Rhea 17240; KEGG R00161; MetaNetX MNXR95501

6. diaminohydroxyphosphoribosylaminopryrimidine deaminase (25drapp), EC 3.5.4.26
   2,5-Diamino-6-(ribosylamino)-4-(3H)-pyrimidinone 5-phosphate + H2O + H+ => 5-Amino-6-(5-phosphoribosylamino)uracil + Ammonium  (cytosol)
   Genes: 991791.3.617_2_5.peg

7. 5-amino-6-(5-phosphoribosylamino)uracil reductase, EC 1.1.1.193
   5-Amino-6-(5-phosphoribosylamino)uracil + H+ + NADPH => 5-Amino-6-(5-phosphoribitylamino)uracil + NADP+  (cytosol)
   Genes: 991791.3.617_2_5.peg
   MetaNetX MNXR745

8. GTP cyclohydrolase II, EC 3.5.4.25
   GTP + 3 H2O => 2,5-Diamino-6-hydroxy-4-(5-phosphoribosylamino)-pyrimidine + Formate + 2 H+ + Diphosphate  (cytosol)
   Genes: 991791.3.619_6.peg
   MetaNetX MNXR2835

9. diaminohydroxyphosphoribosylaminopyrimidine deaminase, EC 3.5.4.26
   2,5-Diamino-6-hydroxy-4-(5-phosphoribosylamino)-pyrimidine + H2O + H+ => 5-Amino-6-(5-phosphoribosylamino)uracil + Ammonium  (cytosol)
   Genes: ribD and ribD
   MetaNetX MNXR82287

10. GTP diphosphokinase, EC 2.7.6.5
   ATP + GTP => AMP + Guanosine 3-diphosphate 5-triphosphate + H+  (cytosol)
   Genes: SMB_RS11625 or (SMB_RS17115 or yjbM)
   MetaNetX MNXR69192

11. 5-Nucleotidase (dTMP), EC 3.1.3.35, 3.1.3.5, 3.1.3.89
   H2O + NMN => phosphate + N-Ribosylnicotinamide  (cytosol)
   Genes: SMB_RS01975 or SMB_RS10095
   MetaNetX MNXR15016

Genes: 991791.3.617_2_5.peg, 991791.3.619_6.peg, ribD, 991791.3.1848_19_17.peg, SMB_RS11625, SMB_RS17115, yjbM, SMB_RS01975, SMB_RS10095, 991791.3.620_8.peg, 991791.3.618_10.peg